filtered-Reactions.tbl (DriesClose/Validation-PaRMMoSaHN): guanosine ribonucleotides de novo biosynthesis
Organism: an organism or community that the file does not name
7 reactions and 3 genes.

reaction | equation | compartment | EC | gene rule | PMID
rxn00834_c0: IMP:NAD+ oxidoreductase | H2O + NAD + IMP <=> H+ + NADH + XMP | cytosol | 1.1.1.205, 1.2.1.14 | KDHFCO_01205 | -
rxn00916_c0: Xanthosine-5'-phosphate:ammonia ligase (AMP-forming) | ATP + NH3 + XMP => PPi + 3 H+ + AMP + GMP | cytosol | 6.3.5.2, 6.3.4.1 | KDHFCO_05285 | -
rxn00239_c0: ATP:GMP phosphotransferase | H+ + ATP + GMP <=> ADP + GDP | cytosol | 2.7.4.8 | KDHFCO_11165 | -
rxn00917_c0: Xanthosine-5'-phosphate:L-glutamine amido-ligase (AMP-forming) | H2O + ATP + L-Glutamine + XMP => PPi + 3 H+ + L-Glutamate + AMP + GMP | cytosol | 6.3.5.2, 6.3.4.1 | KDHFCO_05285 | -
rxn01509_c0: ATP:(d)GMP phosphotransferase | H+ + ATP + dGMP <=> ADP + dGDP | cytosol | 2.7.4.8 | KDHFCO_11165 | -
rxn11768_c0: 6-thioinosine 5'-monophosphate:NAD+ oxidoreductase | H2O + NAD + 6-Thioinosine 5'-monophosphate <=> H+ + NADH + 6-Thioxanthine 5'-monophosphate | cytosol | 1.1.1.205, 1.2.1.14 | KDHFCO_01205 | -
rxn11772_c0: 6-thioxanthine 5'-monophosphate:L-glutamine amido-ligase (AMP-forming) | H2O + ATP + L-Glutamine + 6-Thioxanthine 5'-monophosphate => PPi + 3 H+ + L-Glutamate + AMP + 6-Thioguanosine monophosphate | cytosol | 6.3.5.2, 6.3.4.1 | KDHFCO_05285 | -